Pyrimidine metabolism in Lactiplantibacillus plantarum
Subsystem of Lactobacillus plantarum strain FlyG11.2.6 (Tjmoutinho/Lactobacillus), a genome-scale metabolic model of Lactiplantibacillus plantarum. It holds 42 reactions and 40 genes.
The model file names no subsystems; reactions are grouped by the subsystem or pathway that their identifiers have in BiGG, VMH, KEGG or MetaCyc, so a group may be only a fragment of its pathway.

1. ATP:CMP phosphotransferase (rxn00364_c), EC 2.7.4.14, 2.7.4.25
   ATP + CMP + H+ <=> ADP + CDP  (cytosol)
   Genes: 1590_._610_._peg_._1203

2. 2'-Deoxycytidine diphosphate:oxidized-thioredoxin 2'-oxidoreductase (rxn06076_c), EC 1.17.4.1
   CDP + trdrd => H2O + dCDP + trdox  (cytosol)
   Genes: 1590_._610_._peg_._3035 and 1590_._610_._peg_._682 and 1590_._610_._peg_._683

3. ATP:dCDP phosphotransferase (rxn01673_c), EC 2.7.4.6
   ATP + dCDP <=> ADP + dCTP  (cytosol)
   Genes: 1590_._610_._peg_._1818

4. ATP:dCMP phosphotransferase (rxn01219_c), EC 2.7.4.14, 2.7.4.25
   ATP + H+ + dCMP <=> ADP + dCDP  (cytosol)
   Genes: 1590_._610_._peg_._1203

5. NADPH:oxidized-thioredoxin oxidoreductase (rxn05289_c), EC 1.6.4.5, 1.8.1.9
   NADPH + H+ + trdox <=> NADP + trdrd  (cytosol)
   Genes: 1590_._610_._peg_._2681 or 1590_._610_._peg_._605

6. 2'-Deoxyuridine 5'-triphosphate:oxydized-thioredoxin 2'-oxidoreductase (rxn05235_c), EC 1.17.4.2
   CTP + trdrd => H2O + dCTP + trdox  (cytosol)
   Genes: 1590_._610_._peg_._3224

7. 2'-Deoxyuridine 5'-triphosphate:oxydized-thioredoxin 2'-oxidoreductase (rxn05236_c), EC 1.17.4.2
   UTP + trdrd => H2O + dUTP + trdox  (cytosol)
   Genes: 1590_._610_._peg_._3224

8. ATP:dUDP phosphotransferase (rxn01678_c), EC 2.7.4.6
   ATP + dUDP <=> ADP + dUTP  (cytosol)
   Genes: 1590_._610_._peg_._1818

9. dUTP nucleotidohydrolase (rxn01519_c), EC 3.6.1.19, 3.6.1.23
   H2O + dUTP => PPi + 2 H+ + dUMP  (cytosol)
   Genes: 1590_._610_._peg_._709 or 1590_._610_._peg_._2733

10. ATP:deoxyuridine 5'-phosphotransferase (rxn01518_c), EC 2.7.1.21
   ATP + Deoxyuridine <=> ADP + H+ + dUMP  (cytosol)
   Genes: 1590_._610_._peg_._150

11. ATP:dUMP phosphotransferase (rxn01517_c), EC 2.7.4.4, 2.7.4.9
   ATP + H+ + dUMP <=> ADP + dUDP  (cytosol)
   Genes: 1590_._610_._peg_._1454

12. 5,10-Methylenetetrahydrofolate:dUMP C-methyltransferase (rxn01520_c), EC 2.1.1.45
   5-10-Methylenetetrahydrofolate + dUMP => dTMP + Dihydrofolate  (cytosol)
   Genes: 1590_._610_._peg_._1215

13. ATP:thymidine 5'-phosphotransferase (rxn01143_c), EC 2.7.1.21
   ATP + Thymidine <=> ADP + H+ + dTMP  (cytosol)
   Genes: 1590_._610_._peg_._150

14. ATP:dTMP phosphotransferase (rxn01513_c), EC 2.7.4.12, 2.7.4.13, 2.7.4.9
   ATP + H+ + dTMP <=> ADP + dTDP  (cytosol)
   Genes: 1590_._610_._peg_._667

15. ATP:dTDP phosphotransferase (rxn01512_c), EC 2.7.4.6
   ATP + dTDP <=> ADP + TTP  (cytosol)
   Genes: 1590_._610_._peg_._1818

16. 2'-Deoxyuridine 5'-diphosphate:oxidized-thioredoxin 2'-oxidoreductase (rxn06075_c), EC 1.17.4.1
   UDP + trdrd => H2O + dUDP + trdox  (cytosol)
   Genes: 1590_._610_._peg_._3035 and 1590_._610_._peg_._682 and 1590_._610_._peg_._683

17. ATP:CDP phosphotransferase (rxn00409_c), EC 2.7.4.6
   ATP + CDP <=> ADP + CTP  (cytosol)
   Genes: 1590_._610_._peg_._1818

18. UTP:ammonia ligase(ADP-forming) (rxn00410_c), EC 6.3.4.2
   ATP + NH3 + UTP <=> ADP + Phosphate + CTP + 2 H+  (cytosol)
   Genes: 1590_._610_._peg_._767 or 1590_._610_._peg_._593

19. dCMP aminohydrolase (rxn01217_c), EC 3.5.4.12
   H2O + H+ + dCMP => NH3 + dUMP  (cytosol)
   Genes: 1590_._610_._peg_._977

20. Orotidine-5'-phosphate:diphosphate phospho-alpha-D-ribosyl-transferase (rxn01362_c), EC 2.4.2.10
   PRPP + Orotate => PPi + H+ + Orotidylic acid  (cytosol)
   Genes: 1590_._610_._peg_._3013 or (1590_._610_._peg_._2990 or 1590_._610_._peg_._2991)

21. orotidine-5'-phosphate carboxy-lyase (UMP-forming) (rxn00710_c), EC 4.1.1.23
   H+ + Orotidylic acid => CO2 + UMP  (cytosol)
   Genes: 1590_._610_._peg_._3012

22. GTP:uridine 5'-phosphotransferase (rxn00713_c), EC 2.7.1.48
   GTP + Uridine <=> GDP + H+ + UMP  (cytosol)
   Genes: 1590_._610_._peg_._1506

23. ATP:UMP phosphotransferase (rxn00119_c), EC 2.7.4.14, 2.7.4.22, 2.7.4.4
   ATP + H+ + UMP <=> ADP + UDP  (cytosol)
   Genes: 1590_._610_._peg_._333 or 1590_._610_._peg_._1454

24. ATP:uridine 5'-phosphotransferase (rxn00709_c), EC 2.7.1.48
   ATP + Uridine <=> ADP + H+ + UMP  (cytosol)
   Genes: 1590_._610_._peg_._1506

25. ITP:uridine 5'-phosphotransferase (rxn00715_c), EC 2.7.1.48
   ITP + Uridine <=> H+ + IDP + UMP  (cytosol)
   Genes: 1590_._610_._peg_._1506

26. ITP:cytidine 5'-phosphotransferase (rxn00707_c), EC 2.7.1.48
   ITP + Cytidine <=> CMP + H+ + IDP  (cytosol)
   Genes: 1590_._610_._peg_._1203

27. (S)-Dihydroorotate amidohydrolase (rxn01465_c), EC 3.5.2.3
   H2O + S-Dihydroorotate <=> H+ + N-Carbamoyl-L-aspartate  (cytosol)
   Genes: 1590_._610_._peg_._3008

28. GTP:cytidine 5'-phosphotransferase (rxn00369_c), EC 2.7.1.-, 2.7.1.48
   GTP + Cytidine <=> GDP + CMP + H+  (cytosol)
   Genes: 1590_._610_._peg_._1506

29. 2',3'-Cyclic CMP 3'-nucleotidohydrolase (rxn02762_c), EC 3.1.4.16
   H2O + 2',3'-Cyclic CMP => H+ + 3'-CMP  (cytosol)
   Genes: 1590_._610_._peg_._2726

30. 5,6-Dihydrouracil:NAD+ oxidoreductase (rxn00719_c), EC 1.3.1.1
   NAD + Hydrouracil <=> NADH + H+ + Uracil  (cytosol)
   Genes: 1590_._610_._peg_._1070

31. uracil hydro-lyase (adding D-ribose 5-phosphate;pseudouridine-5'-phosphate-forming) (rxn00776_c), EC 3.2.-.-, 4.2.1.70
   Uracil + ribose-5-phosphate => H2O + Pseudouridine 5'-phosphate  (cytosol)
   Genes: 1590_._610_._peg_._1198 and 1590_._610_._peg_._1295 and 1590_._610_._peg_._3307

32. UMP:diphosphate phospho-alpha-D-ribosyltransferase (rxn00711_c), EC 2.4.2.9
   Uracil + PRPP => PPi + H+ + UMP  (cytosol)
   Genes: (1590_._610_._peg_._1294 or 1590_._610_._peg_._3006) and 1590_._610_._peg_._144

33. 2',3'-Cyclic UMP 3'-nucleotidohydrolase (rxn02522_c), EC 3.1.4.16
   H2O + 2',3'-Cyclic UMP => H+ + 3'-UMP  (cytosol)
   Genes: 1590_._610_._peg_._2726

34. hydrogen-carbonate:L-glutamine amido-ligase (ADP-forming, carbamate-phosphorylating) (rxn00414_c), EC 6.3.5.5
   H2O + 2 ATP + L-Glutamine + H2CO3 => 2 ADP + Phosphate + L-Glutamate + 2 H+ + Carbamoylphosphate  (cytosol)
   Genes: (1590_._610_._peg_._1292 or 1590_._610_._peg_._3010 or 1590_._610_._peg_._798) and (1590_._610_._peg_._1293 or 1590_._610_._peg_._3009 or 1590_._610_._peg_._799)

35. Carbamoyl-phosphate:L-aspartate carbamoyltransferase (rxn01018_c), EC 2.1.3.2
   L-Aspartate + Carbamoylphosphate => Phosphate + H+ + N-Carbamoyl-L-aspartate  (cytosol)
   Genes: 1590_._610_._peg_._3007

36. ATP:cytidine 5'-phosphotransferase (rxn00365_c), EC 2.7.1.-, 2.7.1.213, 2.7.1.48
   ATP + Cytidine <=> ADP + CMP + H+  (cytosol)
   Genes: 1590_._610_._peg_._1506

37. Deoxycytidine aminohydrolase (rxn01800_c), EC 3.5.4.14, 3.5.4.5
   H2O + H+ + Deoxycytidine => NH3 + Deoxyuridine  (cytosol)
   Genes: 1590_._610_._peg_._1466

38. Cytidine aminohydrolase (rxn01368_c), EC 3.5.4.5
   H2O + H+ + Cytidine => NH3 + Uridine  (cytosol)
   Genes: 1590_._610_._peg_._1466

39. 5,6-Dihydrothymine:NAD+ oxidoreductase (rxn01027_c), EC 1.3.1.1
   NAD + Dihydrothymine <=> NADH + H+ + Thymine  (cytosol)
   Genes: 1590_._610_._peg_._1070

40. ATP:UDP phosphotransferase (rxn00117_c), EC 2.7.4.6
   ATP + UDP <=> ADP + UTP  (cytosol)
   Genes: 1590_._610_._peg_._1818

41. UTP:L-glutamine amido-ligase (ADP-forming) (rxn00412_c), EC 6.3.4.2
   H2O + ATP + L-Glutamine + UTP => ADP + Phosphate + L-Glutamate + CTP + 2 H+  (cytosol)
   Genes: 1590_._610_._peg_._767 or 1590_._610_._peg_._593

42. UTP:cytidine 5'-phosphotransferase (rxn00368_c), EC 2.7.1.48
   UTP + Cytidine <=> UDP + CMP + H+  (cytosol)
   Genes: 1590_._610_._peg_._1506